One subsystem of AGORA2 Staphylococcus aureus M1126, a genome-scale metabolic model of Staphylococcus aureus M1126, version 2.01: 190 reactions and 112 genes.

- ATP + Water → ADP + proton + hydrogenphosphate in the cytosol. Demand for ATP, Cytosolic, no gene assigned.
- → DNA replication in the cytosol. DNA replication, encoded by WW7_RS17120 and WW7_RS10830 and WW7_RS17100 and WW7_RS10725 and WW7_RS17115 and WW7_RS13165 and (WW7_RS05560 or WW7_RS08015 or WW7_RS14060) and WW7_RS10160 and WW7_RS05970 and unknown gene and WW7_RS11280 and WW7_RS11160 and WW7_RS17095 and WW7_RS10835 and WW7_RS11740 and WW7_RS09630 and WW7_RS09545 and unknown gene and WW7_RS06195 and WW7_RS09440 and WW7_RS13170 and WW7_RS10155 and WW7_RS11830.
- → Protein biosynthesis in the cytosol. Protein biosynthesis, encoded by WW7_RS09015 and WW7_RS11720 and WW7_RS12105 and WW7_RS09745 and WW7_RS17090 and unknown gene and WW7_RS11500 and WW7_RS11910 and WW7_RS06320 and WW7_RS09070 and WW7_RS09660 and WW7_RS09345 and WW7_RS13150 and WW7_RS14815 and WW7_RS14780 and WW7_RS08560 and WW7_RS14655 and WW7_RS17165 and WW7_RS11580 and WW7_RS14770 and WW7_RS10635 and WW7_RS14760 and (WW7_RS17530 or WW7_RS10060 or WW7_RS11105) and WW7_RS09565 and WW7_RS14730 and WW7_RS09580 and WW7_RS17135 and WW7_RS09065 and unknown gene and WW7_RS05555 and WW7_RS11645 and WW7_RS11715 and WW7_RS06565 and WW7_RS11735 and WW7_RS13145 and WW7_RS06475 and WW7_RS14700 and WW7_RS14650 and WW7_RS06530 and WW7_RS11275 and WW7_RS14720 and WW7_RS14735 and WW7_RS14755 and WW7_RS11440 and WW7_RS14175 and WW7_RS09455 and WW7_RS14795 and WW7_RS14765 and WW7_RS06485 and WW7_RS14820 and WW7_RS14790 and WW7_RS06865 and WW7_RS09495 and WW7_RS11495 and WW7_RS14805 and WW7_RS06560 and WW7_RS14725 and WW7_RS14775 and WW7_RS14745 and WW7_RS14690 and unknown gene and WW7_RS11570 and WW7_RS14680 and (WW7_RS14750 or WW7_RS10065) and WW7_RS14810 and WW7_RS05565 and WW7_RS14785 and WW7_RS11960 and WW7_RS14800 and WW7_RS06535 and (WW7_RS06360 or WW7_RS0102945) and WW7_RS14695 and WW7_RS06525 and WW7_RS14740 and WW7_RS13140 and WW7_RS11225 and WW7_RS06225.
- → RNA transcription in the cytosol. RNA transcription, encoded by WW7_RS06550 and WW7_RS17190 and WW7_RS06545 and unknown gene and WW7_RS11155 and WW7_RS09540 and WW7_RS09710 and WW7_RS14685 and WW7_RS09575 and WW7_RS17195 and WW7_RS10650 and WW7_RS17085 and unknown gene.
Boundary reactions, cytosol, leaves the system: 4-Hydroxy-benzyl alcohol; 5-deoxyribose; 5-Methylthio-D-ribose; S-Adenosyl-4-methylthio-2-oxobutanoate; Hydroquinone; Sodium; Biotin; 5-Deoxyadenosine; teichuronic acid (GlcA + GalNac, 45 repeating unit).
Boundary reactions, cytosol, both ways: 4,5-dihydroxy-2,3-pentanedione; Produced biomass; Peptidoglycan polymer (n-1 subunits); Sulfur.
Boundary reactions, extracellular space, both ways: 2-Oxobutanoate; 4-Aminobenzoate; 5-Aminosalicylic Acid (Mesalamine); Acetate; N-Acetyl-5-Aminosalicylic Acid; Acetaldehyde; N-acetyl-D-glucosamine; N-Acetylisoniazid; N-acetylneuraminate; (R)-Acetoin; Adenine; Adenosine; Adenosylcobalamin; 2-Oxoglutarate; D-alanine; L-alanine; L-alanyl-L-aspartate; L-alanyl-L-glutamine; L-alanyl-L-glutamate; L-alanylglycine; L-alanyl-L-histidine; L-alanyl-L-leucine; L-alanyl-L-threonine; L-arabinose; Arbutin; L-arginine; Arsenobetaine; L-asparagine; arsenite; arsenate; L-aspartate; Biotin; benzoate; Benzamide; calcium(2+); Cob(I)alamin; Cadmium; L-cysteinylglycine; Choline; Choline sulfate; Citrate; Chloride; Carbon dioxide; Co2+; L-Carnitine; crotonobetaine; Cu2+; L-cysteine; Cytidine; 2-deoxyadenosine; Deoxycytidine; Gemcitabine; 2,2-Difluorodeoxyuridine; Deoxyguanosine; Diacetyl; Deoxyinosine; 2-deoxy-D-ribose; Deoxyuridine; Ethanol; formaldehyde; Fe2+; Fe3+; Ferrichrome; Folate; Formate; D-Fructose; L-Fucose 1-phosphate; Fumarate; D-Glucose 6-phosphate; D-Galactose; galactitol; D-Glucosamine; gamma-butyrobetaine; glycolaldehyde; D-glucose; D-gluconate; L-glutamine; L-glutamate; Glycine; Glycyl-L-asparagine; Glycyl-L-aspartate; glycine betaine; Glycerol; Glycerol 3-phosphate; Gly-Cys; Glycyl-L-glutamine; Glycyl-L-glutamate; Glycylleucine; Glycyl-L-methionine; Glycylphenylalanine; Glycylproline; Glycyl-L-tyrosine; Guanine; proton; Water; Hydrogen sulfide; Hg2+; L-histidine; Hypoxanthine; L-isoleucine; Inosine; Isoniazid; potassium; D-lactate; L-lactate; Lactose; L-leucine; L-lysine; L-malate; Maltose; Maltohexaose; maltotriose; D-Mannose; D-Mannose 6-phosphate; methanol; D-Methionine; L-methionine; L-methionyl-L-alanine; L-methionine-R-sulfoxide; L-Methionine Sulfoxide; magnesium; Mn2+; D-Mannitol; Menaquinone 7; Menaquinone 8; Sodium; Nicotinate; Nicotinamide; Ammonium; nickel; Nitrite; Nitrate; O2; Ornithine; Lead; L-phenylalanine; Protoheme; hydrogenphosphate; Pimelate; (R)-Pantothenate; Diphosphate; L-proline; Putrescine; Pyridoxamine; Pyridoxal; Pyridoxine; Ubiquinone-8; R406; R788 (Fostamatinib); D-ribose.
Boundary reactions, extracellular space, both ways: Riboflavin; Salicin; D-glucitol; D-serine; L-serine; Siroheme; sulfate; Spermidine; Succinate; Sucrose; Thiamin; Thymidine; trimethylamine; Trimethylamine N-oxide; Trehalose; L-tryptophan; L-tyrosine; uracil; Urea; Uridine; L-valine; Xanthine; Zinc.

Subsystem: Exchange/demand reaction